Physcomitrella_patens_SEED_model (dengxiao01/model_contorl): ophiobolin F biosynthesis
Organism: Physcomitrium patens
3 reactions and 4 genes.
The model file names no subsystems; reactions are grouped by the subsystem or pathway that their identifiers have in BiGG, VMH, KEGG or MetaCyc, so a group may be only a fragment of its pathway.

1. geranylgeranyl diphosphate isopentenyl diphosphate transtransferase d0 (rxn05287_d0), EC 2.5.1.81
   Isopentenyldiphosphate + Geranylgeranyl diphosphate → PPi + H+ + pendp  (stroma_0)
   Genes: Phpat.003G123500.1 or Phpat.016G066300.1 or Phpat.027G006500.1 or Phpat.008G027600.1

2. geranylgeranyl diphosphate isopentenyl diphosphate transtransferase m0 (rxn05287_m0), EC 2.5.1.81
   Isopentenyldiphosphate + Geranylgeranyl diphosphate → PPi + H+ + pendp  (mitochondria_0)
   Genes: Phpat.003G123500.1 or Phpat.016G066300.1 or Phpat.027G006500.1 or Phpat.008G027600.1

3. geranylgeranyl diphosphate isopentenyl diphosphate transtransferase r0 (rxn05287_r0), EC 2.5.1.81
   Isopentenyldiphosphate + Geranylgeranyl diphosphate → PPi + H+ + pendp  (endoplasmic_Reticulum_0)
   Genes: Phpat.003G123500.1 or Phpat.016G066300.1 or Phpat.027G006500.1 or Phpat.008G027600.1

Genes: Phpat.003G123500.1, Phpat.016G066300.1, Phpat.027G006500.1, Phpat.008G027600.1